Glycerophospholipid metabolism in [Clostridium] sp. CAG:273 (metagenomic species pangenome msp_1033)
Subsystem of Gut microbiome atlas model msp_1033, a genome-scale metabolic model of [Clostridium] sp. CAG:273 (metagenomic species pangenome msp_1033). It holds 12 reactions.
The model file names no subsystems; reactions are grouped by the subsystem or pathway that their identifiers have in BiGG, VMH, KEGG or MetaCyc, so a group may be only a fragment of its pathway.

1. sn-Glycerol-3-phosphate:NAD+ 2-oxidoreductase (rxn00611), EC 1.1.1.8, 1.1.1.94, 1.1.1.261
   NADH + H+ + Glycerone-phosphate => NAD + Glycerol-3-phosphate  (cytosol)

2. CTP:sn-glycerol-3-phosphate cytidylyltransferase (rxn00621), EC 2.7.7.39
   CTP + Glycerol-3-phosphate <=> PPi + CDPglycerol  (cytosol)

3. CDPdiacylglycerol:sn-glycerol-3-phosphate 3-phosphatidyltransferase (rxn06045), EC 2.7.8.5
   Glycerol-3-phosphate + CDP-diacylglycerol => CMP + Phosphatidylglycerophosphate  (cytosol)

4. sn-Glycero-3-phosphocholine glycerophosphohydrolase (rxn00758), EC 3.1.4.2, 3.1.4.46
   H2O + Glycerophosphocholine => Glycerol-3-phosphate + Choline  (cytosol)

5. sn-Glycero-3-phosphoethanolamine glycerophosphohydrolase (rxn01073), EC 3.1.4.2, 3.1.4.46
   H2O + Glycerophosphoethanolamine => Glycerol-3-phosphate + Aminoethanol  (cytosol)

6. ATP:ethanolamine O-phosphotransferase (rxn01071), EC 2.7.1.82
   ATP + Aminoethanol => ADP + Phosphoethanolamine  (cytosol)

7. CTP:choline-phosphate cytidylyltransferase (rxn01380), EC 2.7.7.15
   CTP + Phosphocholine <=> PPi + CDPcholine  (cytosol)

8. CTP:phosphatidate cytidyltransferase (rxn06043), EC 2.7.7.41
   CTP + 1,2-diacyl-sn-glycerol 3-phosphate <=> PPi + CDP-diacylglycerol  (cytosol)

9. rxn06081, EC 2.7.8.-
   CDP-diacylglycerol + Phosphatidylglycerol => CMP + Cardiolipin  (cytosol)

10. S-Adenosyl-L-methionine:phosphatidyl-N-methylethanolamine (rxn05970), EC 2.1.1.71
   S-Adenosyl-homocysteine + H+ + Lecithin => S-Adenosyl-L-methionine + Phosphatidyl-N-dimethylethanolamine  (cytosol)

11. S-Adenosyl-L-methionine:phosphatidylethanolamine N-methyltransferase (rxn06091), EC 2.1.1.17
   S-Adenosyl-L-methionine + Phosphatidylethanolamine => S-Adenosyl-homocysteine + H+ + Phosphatidyl-N-methylethanolamine  (cytosol)

12. S-Adenosyl-L-methionine:phosphatidyl-N-methylethanolamine (rxn06376), EC 2.1.1.71
   S-Adenosyl-L-methionine + Phosphatidyl-N-methylethanolamine <=> S-Adenosyl-homocysteine + Phosphatidyl-N-dimethylethanolamine  (cytosol)